One subsystem of Burkholderia_sp._BT03_proteins_newids (pranjan77/syncom_tests), a genome-scale metabolic model of Burkholderia sp. BT03: 3 reactions.
The model file names no subsystems; reactions are grouped by the subsystem or pathway that their identifiers have in BiGG, VMH, KEGG or MetaCyc, so a group may be only a fragment of its pathway.

reaction | equation | compartment | EC | gene rule | PMID
MYCTR | 2 Mycothiol (reduced) + NADP+ ⇌ H+ + Mycothiol (oxidized - dimer) + NADPH | cytosol | - | - | -
MYCTR2 | Oxidized glutathione + 2 Mycothiol (reduced) → 2 Reduced glutathione + Mycothiol (oxidized - dimer) | cytosol | - | - | -
MNXR84814 | 6 Reduced ferredoxin + 8 H+ + Sulfite → 6 Oxidized ferredoxin + 3 H2O + Hydrogen sulfide | cytosol | - | - | -

Subsystem: Redox Metabolism